Unassigned in Bifidobacterium animalis subsp lactis BLC1
Subsystem of AGORA2 Bifidobacterium animalis subsp lactis BLC1, a genome-scale metabolic model of Bifidobacterium animalis subsp lactis BLC1, version 2.01. It holds 3 reactions and 2 genes.

1. ATP:(R)-Glycerate 3-Phosphotransferase Ec:2.7.1.31
   ATP + D-glycerate -> 3-Phospho-D-glycerate + ADP + H+  (cytosol)
   Genes: BLC1_RS05260

2. Isocitrate:NADP+ Oxidoreductase (Decarboxylating) Ec:1.1.1.42
   Isocitrate + NADP+ <-> oxalatosuccinate(3-) + H+ + NADPH  (cytosol)
   Genes: BLC1_RS03795

3. Oxalosuccinate:NADP+ Oxidoreductase (Decarboxylating) Ec:1.1.1.42
   oxalatosuccinate(3-) + H+ -> 2-Oxoglutarate + CO2  (cytosol)
   Genes: BLC1_RS03795

Genes: BLC1_RS03795, BLC1_RS05260